One subsystem of Klebsiella pneumoniae MGH 78578 SEED model (ModelSEED/ProjectNotebooks), a genome-scale metabolic model of Klebsiella pneumoniae subsp. pneumoniae MGH 78578: 10 reactions and 10 genes.

1. 5,10-Methylenetetrahydrofolate:3-methyl-2-oxobutanoate, EC 2.1.2.11
   H2O + 3-Methyl-2-oxobutanoate + 5-10-Methylenetetrahydrofolate ⇌ Tetrahydrofolate + 2-Dehydropantoate  (cytosol)
   Genes: peg.143

2. (R)-Pantoate:NADP+ 2-oxidoreductase, EC 1.1.1.169
   NADP + Pantoate ⇌ NADPH + H+ + 2-Dehydropantoate  (cytosol)
   Genes: (peg.1458) or (peg.382) or (peg.4310)

3. L-Aspartate 1-carboxy-lyase, EC 4.1.1.11
   L-Aspartate + H+ → CO2 + beta-Alanine  (cytosol)
   Genes: peg.141

4. (R)-Pantoate:beta-alanine ligase (AMP-forming), EC 6.3.2.1
   ATP + beta-Alanine + Pantoate → PPi + AMP + PAN  (cytosol)
   Genes: peg.142

5. ATP:pantothenate 4'-phosphotransferase, EC 2.7.1.33
   ATP + PAN ⇌ ADP + 4-phosphopantothenate  (cytosol)
   Genes: peg.4380

6. phosphopantothenate-cysteine ligase, EC 6.3.2.5
   CTP + L-Cysteine + 4-phosphopantothenate → PPi + CMP + (R)-4'-Phosphopantothenoyl-L-cysteine  (cytosol)
   Genes: peg.4020

7. N-[(R)-4'-Phosphopantothenoyl]-L-cysteine carboxy-lyase, EC 4.1.1.36
   H+ + (R)-4'-Phosphopantothenoyl-L-cysteine → CO2 + Phosphopantetheine  (cytosol)
   Genes: peg.4020

8. ATP:pantetheine-4'-phosphate adenylyltransferase, EC 2.7.7.3
   ATP + Phosphopantetheine ⇌ PPi + Dephospho-CoA  (cytosol)
   Genes: peg.4015

9. ATP:dephospho-CoA 3'-phosphotransferase, EC 2.7.1.24
   ATP + Dephospho-CoA → ADP + CoA  (cytosol)
   Genes: peg.107

10. (R)-4'-Phosphopantothenate:L-cysteine ligase, EC 6.3.2.5
   ATP + L-Cysteine + 4-phosphopantothenate → PPi + AMP + (R)-4'-Phosphopantothenoyl-L-cysteine  (cytosol)
   Genes: peg.4020

Genes: peg.143, peg.107, peg.4020, peg.142, peg.4380, peg.4015, peg.1458, peg.382, peg.4310, peg.141

Subsystem: Coenzyme A Biosynthesis